One subsystem of B22L (wtscott31/megasphaera-mjr8396c-gem), a genome-scale metabolic model of an organism or community that the file does not name: 3 reactions and 2 genes.

1. ATP:L-glutamate 5-phosphotransferase, EC 2.7.2.11
   ATP + L-Glutamate <-> ADP + L-Glutamyl 5-phosphate  (cytosol)
   Genes: NZ_CP007443_1_254

2. L-glutamate-5-semialdehyde:NADP+ 5-oxidoreductase (phosphorylating), EC 1.2.1.41
   H+ + NADPH + L-Glutamyl 5-phosphate -> Phosphate + NADP + L-Glutamate5-semialdehyde  (cytosol)
   Genes: NZ_CP007443_1_958

3. (S)-4-Amino-5-oxopentanoate:NADP+ 5-oxidoreductase, EC 1.2.1.41
   NADPH + L-Glutamyl 1-phosphate -> Phosphate + NADP + L-Glutamate1-semialdehyde  (cytosol)
   Genes: NZ_CP007443_1_958

Genes: NZ_CP007443_1_254, NZ_CP007443_1_958

Subsystem: L-proline biosynthesis I